# RNA degradation - Bacillus cereus G9842
KEGG pathway bcg03018
Organism: Bacillus cereus G9842 (Prokaryotes > Bacteria > Bacilli > Bacillus)
The steps and any description are KEGG's general ones. This genome's genes are matched to them by orthology.
Class: Genetic Information Processing > Folding, sorting and degradation

Genes
* eno (BCG9842_B5703): enolase [K01689; EC 4.2.1.11]
* pnp (BCG9842_B1339): polyribonucleotide nucleotidyltransferase [K00962; EC 2.7.7.8]
* vacB (BCG9842_B5709): ribonuclease R [K12573; EC 3.1.13.1]
* BCG9842_B5063: DEAD/DEAH box helicase [K05592; EC 5.6.2.7]
* BCG9842_B5370: ATP-dependent RNA helicase, DEAD/DEAH box family [K05592; EC 5.6.2.7]
* BCG9842_B2900: ATP-dependent RNA helicase, DEAD/DEAH box family [K05592; EC 5.6.2.7]
* recQ1 (BCG9842_B3805): ATP-dependent DNA helicase RecQ [K03654; EC 5.6.2.4]
* recQ2 (BCG9842_B2466): ATP-dependent DNA helicase RecQ [K03654; EC 5.6.2.4]
* rho (BCG9842_B5497): transcription termination factor Rho [K03628]
* BCG9842_B1422: HDIG/HD/KH domain protein [K18682; EC 3.1.-.-]
* BCG9842_B1160: RNA-metabolising metallo-beta-lactamase family protein [K12574; EC 3.1.-.-]
* BCG9842_B1403: metallo-beta-lactamase family protein [K12574; EC 3.1.-.-]
* BCG9842_B3668: RNA-metabolising metallo-beta-lactamase [K12574; EC 3.1.-.-]
* pfkA (BCG9842_B0528): 6-phosphofructokinase [K00850; EC 2.7.1.11]
* dnaK (BCG9842_B0803): chaperone protein DnaK [K04043]
* groL (BCG9842_B5026): chaperonin GroL [K04077; EC 5.6.1.7]
* hfq1 (BCG9842_B3655): host factor-I protein [K03666]
* hfq2 (BCG9842_B1490): host factor-I protein [K03666]
* BCG9842_0046: host factor Hfq [K03666]
* hfq (BCG9842_0125): RNA chaperone Hfq [K03666]
* ppk_2 (BCG9842_B1142): polyphosphate kinase [K00937; EC 2.7.4.1]
